AGORA2 Escherichia coli P0299917 2: Transport, periplasmatic (part 5 of 6)
Organism: Escherichia coli P0299917 2
1146 reactions.

- Menaquinone 8 [extracellular space] <=> Menaquinone 8 [periplasm]. Menaquinone 8 diffusion extracellular to periplasm, no gene assigned.
- Mn2+ [extracellular space] <=> Mn2+ [periplasm]. Mn2+ diffusion extracellular to periplasm, no gene assigned.
- proton [periplasm] + Mn2+ [periplasm] => proton [cytosol] + Mn2+ [cytosol]. manganese transport in via proton symport, periplasmatic, no gene assigned.
- D-Mannitol [extracellular space] <=> D-Mannitol [periplasm]. D-Mannitol diffusion extracellular to periplasm, no gene assigned.
- D-Mannitol [periplasm] + Phosphoenolpyruvate [cytosol] => D-Mannitol 1-phosphate [cytosol] + Pyruvate [cytosol]. mannitol transport via PEP:Pyr PTS, periplasmatic, no gene assigned.
- 3-(n-Morpholino)Propanesulfonic Acid [extracellular space] <=> 3-(n-Morpholino)Propanesulfonic Acid [periplasm]. 3-(n-Morpholino)Propanesulfonic Acid diffusion extracellular to periplasm, no gene assigned.
- ATP [cytosol] + Water [cytosol] + 3-(n-Morpholino)Propanesulfonic Acid [periplasm] => ADP [cytosol] + proton [cytosol] + 3-(n-Morpholino)Propanesulfonic Acid [cytosol] + hydrogenphosphate [cytosol]. MOPS transport via ABC system, periplasmatic, no gene assigned.
- Menaquinone 7 [cytosol] => Menaquinone 7 [periplasm]. Menaquinone 7 secretion, periplasmatic, no gene assigned.
- Menaquinone 7 [extracellular space] <=> Menaquinone 7 [periplasm]. Menaquinone 7 diffusion extracellular to periplasm, no gene assigned.
- Morphine 3-Glucuronide [extracellular space] <=> Morphine 3-Glucuronide [periplasm]. Morphine 3-Glucuronide diffusion extracellular to periplasm, no gene assigned.
- proton [periplasm] + Morphine 3-Glucuronide [periplasm] => proton [cytosol] + Morphine 3-Glucuronide [cytosol]. Glucuronate transport in via proton symport Morphine 3-Glucuronide, periplasmatic, no gene assigned.
- Morphine 6-Glucuronide [extracellular space] <=> Morphine 6-Glucuronide [periplasm]. Morphine 6-Glucuronide diffusion extracellular to periplasm, no gene assigned.
- proton [periplasm] + Morphine 6-Glucuronide [periplasm] => proton [cytosol] + Morphine 6-Glucuronide [cytosol]. Glucuronate transport in via proton symport Morphine 6-Glucuronide, periplasmatic, no gene assigned.
- Morphine [cytosol] => Morphine [periplasm]. beta-glucuronidase reaction product export Morphine, periplasmatic, no gene assigned.
- Morphine [extracellular space] <=> Morphine [periplasm]. Morphine diffusion extracellular to periplasm, no gene assigned.
- methanesulfonate [extracellular space] <=> methanesulfonate [periplasm]. methanesulfonate diffusion extracellular to periplasm, no gene assigned.
- ATP [cytosol] + Water [cytosol] + methanesulfonate [periplasm] => ADP [cytosol] + proton [cytosol] + methanesulfonate [cytosol] + hydrogenphosphate [cytosol]. methanesulfonate transport via ABC system (periplasm), periplasmatic, no gene assigned.
- 5-Methyltetrahydrofolate [cytosol] => 5-Methyltetrahydrofolate [periplasm]. Transport of Thf, Extracellular , periplasmatic, no gene assigned.
- Metronidazole Beta-D-Glucuronide [extracellular space] <=> Metronidazole Beta-D-Glucuronide [periplasm]. Metronidazole Beta-D-Glucuronide diffusion extracellular to periplasm, no gene assigned.
- proton [periplasm] + Metronidazole Beta-D-Glucuronide [periplasm] => proton [cytosol] + Metronidazole Beta-D-Glucuronide [cytosol]. Glucuronate transport in via proton symport Metronidazole Beta-D-Glucuronide, periplasmatic, no gene assigned.
- Metronidazole [cytosol] => Metronidazole [periplasm]. beta-glucuronidase reaction product export Metronidazole, periplasmatic, no gene assigned.
- Metronidazole [extracellular space] <=> Metronidazole [periplasm]. Metronidazole diffusion extracellular to periplasm, no gene assigned.
- Sodium [extracellular space] <=> Sodium [periplasm]. Sodium diffusion extracellular to periplasm, no gene assigned.
- proton [cytosol] + Nicotinate [cytosol] <=> proton [periplasm] + Nicotinate [periplasm]. Nicotinic acid transport by proton symport reversible, periplasmatic, no gene assigned.
- Nicotinate [extracellular space] <=> Nicotinate [periplasm]. Nicotinate diffusion extracellular to periplasm, no gene assigned.
- proton [periplasm] + Sodium [cytosol] <=> proton [cytosol] + Sodium [periplasm]. Sodium Proton Antiporter (H:Na Is 1:1), periplasmatic, no gene assigned.
- proton [cytosol] + Nicotinamide [cytosol] <=> proton [periplasm] + Nicotinamide [periplasm]. Nicotinamide transport by proton symport reversible, periplasmatic, no gene assigned.
- Nicotinamide [extracellular space] <=> Nicotinamide [periplasm]. Nicotinamide diffusion extracellular to periplasm, no gene assigned.
- Nitrosochloramphenicol [extracellular space] <=> Nitrosochloramphenicol [periplasm]. Nitrosochloramphenicol diffusion extracellular to periplasm, no gene assigned.
- Ammonium [periplasm] <=> Ammonium [cytosol]. Transport of Ammonium ion, periplasmatic, no gene assigned.
- Ammonium [extracellular space] <=> Ammonium [periplasm]. Ammonium diffusion extracellular to periplasm, no gene assigned.
- NMN [extracellular space] <=> NMN [periplasm]. NMN diffusion extracellular to periplasm, no gene assigned.
- NMN [periplasm] => NMN [cytosol]. NMN permease, periplasmatic, no gene assigned.
- Nitrite [extracellular space] <=> Nitrite [periplasm]. Nitrite diffusion extracellular to periplasm, no gene assigned.
- proton [periplasm] + Nitrite [periplasm] => proton [cytosol] + Nitrite [cytosol]. nitrite transport in via proton symport, irreversible, periplasmatic, no gene assigned.
- Nitrite [cytosol] + Nitrate [periplasm] => Nitrite [periplasm] + Nitrate [cytosol]. nitrate transport in via nitrite antiport, periplasmatic, no gene assigned.
- Nitrate [extracellular space] <=> Nitrate [periplasm]. Nitrate diffusion extracellular to periplasm, no gene assigned.
- ATP [cytosol] + Water [cytosol] + Nitrate [periplasm] => ADP [cytosol] + proton [cytosol] + Nitrate [cytosol] + hydrogenphosphate [cytosol]. nitrate transport via ABC system, periplasmatic (EC 3.6.3.26), no gene assigned.
- Nisoldipine (M5) Glucuronide [extracellular space] <=> Nisoldipine (M5) Glucuronide [periplasm]. Nisoldipine (M5) Glucuronide diffusion extracellular to periplasm, no gene assigned.
- proton [periplasm] + Nisoldipine (M5) Glucuronide [periplasm] => proton [cytosol] + Nisoldipine (M5) Glucuronide [cytosol]. Glucuronate transport in via proton symport Nisoldipine (M5) Glucuronide, periplasmatic, no gene assigned.
- Nisoldipine (M5) [cytosol] => Nisoldipine (M5) [periplasm]. beta-glucuronidase reaction product export Nisoldipine (M5), periplasmatic, no gene assigned.
- Nisoldipine (M5) [extracellular space] <=> Nisoldipine (M5) [periplasm]. Nisoldipine (M5) diffusion extracellular to periplasm, no gene assigned.
- Norverapamil Glucuronide [extracellular space] <=> Norverapamil Glucuronide [periplasm]. Norverapamil Glucuronide diffusion extracellular to periplasm, no gene assigned.
- proton [periplasm] + Norverapamil Glucuronide [periplasm] => proton [cytosol] + Norverapamil Glucuronide [cytosol]. Glucuronate transport in via proton symport Norverapamil Glucuronide, periplasmatic, no gene assigned.
- Norverapamil [extracellular space] <=> Norverapamil [periplasm]. Norverapamil diffusion extracellular to periplasm, no gene assigned.
- Nitrazepam, Benzalin, Neozepam [extracellular space] <=> Nitrazepam, Benzalin, Neozepam [periplasm]. Nitrazepam, Benzalin, Neozepam diffusion extracellular to periplasm, no gene assigned.
- N-Hydroxylated Phenacetin Glucuronide [extracellular space] <=> N-Hydroxylated Phenacetin Glucuronide [periplasm]. N-Hydroxylated Phenacetin Glucuronide diffusion extracellular to periplasm, no gene assigned.
- N-Hydroxylated Phenacetin Glucuronide [periplasm] + proton [periplasm] => N-Hydroxylated Phenacetin Glucuronide [cytosol] + proton [cytosol]. Glucuronate transport in via proton symport N-Hydroxylated Phenacetin Glucuronide, periplasmatic, no gene assigned.
- N-Hydroxylated Phenacetin [cytosol] => N-Hydroxylated Phenacetin [periplasm]. beta-glucuronidase reaction product export N-Hydroxylated Phenacetin, periplasmatic, no gene assigned.
- N-Hydroxylated Phenacetin [extracellular space] <=> N-Hydroxylated Phenacetin [periplasm]. N-Hydroxylated Phenacetin diffusion extracellular to periplasm, no gene assigned.
- O2 [periplasm] => O2 [cytosol]. O2 transport in via diffusion, periplasmatic, no gene assigned.
- O2 [extracellular space] <=> O2 [periplasm]. O2 diffusion extracellular to periplasm, no gene assigned.
- octadecanoate (n-C18:0) [extracellular space] <=> octadecanoate (n-C18:0) [periplasm]. octadecanoate (n-C18:0) diffusion extracellular to periplasm, no gene assigned.
- proton [periplasm] + octadecanoate (n-C18:0) [periplasm] => proton [cytosol] + octadecanoate (n-C18:0) [cytosol]. Octadecanoate transport via proton symport, periplasmatic, no gene assigned.
- O-Desmethylepigalantamine Glucuronide [extracellular space] <=> O-Desmethylepigalantamine Glucuronide [periplasm]. O-Desmethylepigalantamine Glucuronide diffusion extracellular to periplasm, no gene assigned.
- proton [periplasm] + O-Desmethylepigalantamine Glucuronide [periplasm] => proton [cytosol] + O-Desmethylepigalantamine Glucuronide [cytosol]. Glucuronate transport in via proton symport O-Desmethylepigalantamine Glucuronide, periplasmatic, no gene assigned.
- O-Desmethylepigalantamine [cytosol] => O-Desmethylepigalantamine [periplasm]. beta-glucuronidase reaction product export O-Desmethylepigalantamine, periplasmatic, no gene assigned.
- O-Desmethylepigalantamine [extracellular space] <=> O-Desmethylepigalantamine [periplasm]. O-Desmethylepigalantamine diffusion extracellular to periplasm, no gene assigned.
- O-Desmethylgalantamine Glucuronide [extracellular space] <=> O-Desmethylgalantamine Glucuronide [periplasm]. O-Desmethylgalantamine Glucuronide diffusion extracellular to periplasm, no gene assigned.
- proton [periplasm] + O-Desmethylgalantamine Glucuronide [periplasm] => proton [cytosol] + O-Desmethylgalantamine Glucuronide [cytosol]. Glucuronate transport in via proton symport O-Desmethylgalantamine Glucuronide, periplasmatic, no gene assigned.
- O-Desmethylgalantamine [cytosol] => O-Desmethylgalantamine [periplasm]. beta-glucuronidase reaction product export O-Desmethylgalantamine, periplasmatic, no gene assigned.
- O-Desmethylgalantamine [extracellular space] <=> O-Desmethylgalantamine [periplasm]. O-Desmethylgalantamine diffusion extracellular to periplasm, no gene assigned.
- Etravarine Monohydroxylated Glucuronide (M7) [extracellular space] <=> Etravarine Monohydroxylated Glucuronide (M7) [periplasm]. Etravarine Monohydroxylated Glucuronide (M7) diffusion extracellular to periplasm, no gene assigned.
- proton [periplasm] + Etravarine Monohydroxylated Glucuronide (M7) [periplasm] => proton [cytosol] + Etravarine Monohydroxylated Glucuronide (M7) [cytosol]. Glucuronate transport in via proton symport Etravarine Monohydroxylated Glucuronide (M7), periplasmatic, no gene assigned.
- Etravarine Monohydroxylated (M1, M2, M3) [cytosol] => Etravarine Monohydroxylated (M1, M2, M3) [periplasm]. beta-glucuronidase reaction product export Etravarine Monohydroxylated (M1  M2  M3), periplasmatic, no gene assigned.
- Etravarine Monohydroxylated (M1, M2, M3) [extracellular space] <=> Etravarine Monohydroxylated (M1, M2, M3) [periplasm]. Etravarine Monohydroxylated (M1, M2, M3) diffusion extracellular to periplasm, no gene assigned.
- Phenobarbital O-Glucuronide [extracellular space] <=> Phenobarbital O-Glucuronide [periplasm]. Phenobarbital O-Glucuronide diffusion extracellular to periplasm, no gene assigned.
- proton [periplasm] + Phenobarbital O-Glucuronide [periplasm] => proton [cytosol] + Phenobarbital O-Glucuronide [cytosol]. Glucuronate transport in via proton symport Phenobarbital O-Glucuronide, periplasmatic, no gene assigned.
- P-Hydroxyphenobarbital [cytosol] => P-Hydroxyphenobarbital [periplasm]. beta-glucuronidase reaction product export P-Hydroxyphenobarbital, periplasmatic, no gene assigned.
- P-Hydroxyphenobarbital [extracellular space] <=> P-Hydroxyphenobarbital [periplasm]. P-Hydroxyphenobarbital diffusion extracellular to periplasm, no gene assigned.
- phenylacetate [extracellular space] <=> phenylacetate [periplasm]. phenylacetate diffusion extracellular to periplasm, no gene assigned.
- proton [periplasm] + phenylacetate [periplasm] <=> proton [cytosol] + phenylacetate [cytosol]. phenylacetate transport in via proton symporter, periplasmatic, no gene assigned.
- Lead [extracellular space] <=> Lead [periplasm]. Lead diffusion extracellular to periplasm, no gene assigned.
- ATP [cytosol] + Water [cytosol] + Lead [cytosol] => ADP [cytosol] + proton [cytosol] + Lead [periplasm] + hydrogenphosphate [cytosol]. Lead (Pb+2) ABC transporter, periplasmatic, no gene assigned.
- p-Cresol [extracellular space] <=> p-Cresol [periplasm]. p-Cresol diffusion extracellular to periplasm, no gene assigned.
- proton [periplasm] + p-Cresol [periplasm] <=> proton [cytosol] + p-Cresol [cytosol]. p-cresol transport via proton symport, periplasmatic, no gene assigned.
- Protoheme [extracellular space] <=> Protoheme [periplasm]. Protoheme diffusion extracellular to periplasm, no gene assigned.
- ATP [cytosol] + Water [cytosol] + Protoheme [periplasm] => ADP [cytosol] + proton [cytosol] + Protoheme [cytosol] + hydrogenphosphate [cytosol]. Heme transport via ABC system, periplasmatic, no gene assigned.
- L-phenylalanine [extracellular space] <=> L-phenylalanine [periplasm]. L-phenylalanine diffusion extracellular to periplasm, no gene assigned.
- proton [periplasm] + L-phenylalanine [periplasm] => proton [cytosol] + L-phenylalanine [cytosol]. L-phenylalanine transport via proton symport, periplasmatic, no gene assigned.
- L-phenylalanine [periplasm] <=> L-phenylalanine [cytosol]. Transport of L-Phenylalanine  via Diffusion, periplasmatic, no gene assigned.
- 3-(3-Hydroxyphenyl)Propionate Glucuronide [extracellular space] <=> 3-(3-Hydroxyphenyl)Propionate Glucuronide [periplasm]. 3-(3-Hydroxyphenyl)Propionate Glucuronide diffusion extracellular to periplasm, no gene assigned.
- proton [periplasm] + 3-(3-Hydroxyphenyl)Propionate Glucuronide [periplasm] => proton [cytosol] + 3-(3-Hydroxyphenyl)Propionate Glucuronide [cytosol]. Glucuronate transport in via proton symport 3-(3-Hydroxyphenyl)Propionate Glucuronide, periplasmatic, no gene assigned.
- p-hydroxyphenylpropionic acid [cytosol] => p-hydroxyphenylpropionic acid [periplasm]. beta-glucuronidase reaction product export 3-(3-hydroxyphenyl)propionate, periplasmatic, no gene assigned.
- p-hydroxyphenylpropionic acid [extracellular space] <=> p-hydroxyphenylpropionic acid [periplasm]. p-hydroxyphenylpropionic acid diffusion extracellular to periplasm, no gene assigned.
- Phenacetin Glucuronide [extracellular space] <=> Phenacetin Glucuronide [periplasm]. Phenacetin Glucuronide diffusion extracellular to periplasm, no gene assigned.
- proton [periplasm] + Phenacetin Glucuronide [periplasm] => proton [cytosol] + Phenacetin Glucuronide [cytosol]. Glucuronate transport in via proton symport Phenacetin Glucuronide, periplasmatic, no gene assigned.
- Pimelate [extracellular space] <=> Pimelate [periplasm]. Pimelate diffusion extracellular to periplasm, no gene assigned.
- Pimelate [periplasm] <=> Pimelate [cytosol]. pimelate transport via diffusion, reversible, periplasmatic, no gene assigned.
- ATP [cytosol] + Water [cytosol] + hydrogenphosphate [periplasm] => ADP [cytosol] + proton [cytosol] + 2 hydrogenphosphate [cytosol]. phosphate transport via ABC system, periplasmatic, no gene assigned.
- proton [periplasm] + hydrogenphosphate [periplasm] => proton [cytosol] + hydrogenphosphate [cytosol]. PIt6b irreversible, periplasmatic, no gene assigned.
- 3 Sodium [periplasm] + hydrogenphosphate [periplasm] => 3 Sodium [cytosol] + hydrogenphosphate [cytosol]. PIt7ir, periplasmatic, no gene assigned.
- hydrogenphosphate [extracellular space] <=> hydrogenphosphate [periplasm]. hydrogenphosphate diffusion extracellular to periplasm, no gene assigned.
- (R)-Pantothenate [extracellular space] <=> (R)-Pantothenate [periplasm]. (R)-Pantothenate diffusion extracellular to periplasm, no gene assigned.
- Sodium [periplasm] + (R)-Pantothenate [periplasm] => Sodium [cytosol] + (R)-Pantothenate [cytosol]. Pantothenate sodium symporter, periplasmatic, no gene assigned.
- proton [cytosol] + Propionate [cytosol] <=> proton [periplasm] + Propionate [periplasm]. Propionate transport via proton symport reversible, periplasmatic, no gene assigned.
- Propionate [extracellular space] <=> Propionate [periplasm]. propionate diffusion extracellular to periplasm, no gene assigned.
- proton [cytosol] + Diphosphate [cytosol] => proton [periplasm] + Diphosphate [periplasm]. Diphosphate export via proton symport, periplasmatic, no gene assigned.
- Diphosphate [extracellular space] <=> Diphosphate [periplasm]. Diphosphate diffusion extracellular to periplasm, no gene assigned.
- Phenylpropanoate [extracellular space] <=> Phenylpropanoate [periplasm]. Phenylpropanoate diffusion extracellular to periplasm, no gene assigned.
- proton [periplasm] + Phenylpropanoate [periplasm] <=> proton [cytosol] + Phenylpropanoate [cytosol]. 3-phenylpropionate transport via proton symport, reversible, periplasmatic, no gene assigned.
- Probenecid Acyl Beta-D-Glucuronide [extracellular space] <=> Probenecid Acyl Beta-D-Glucuronide [periplasm]. Probenecid Acyl Beta-D-Glucuronide diffusion extracellular to periplasm, no gene assigned.
- proton [periplasm] + Probenecid Acyl Beta-D-Glucuronide [periplasm] => proton [cytosol] + Probenecid Acyl Beta-D-Glucuronide [cytosol]. Glucuronate transport in via proton symport Probenecid Acyl Beta-D-Glucuronide, periplasmatic, no gene assigned.
- Probenecid [cytosol] => Probenecid [periplasm]. beta-glucuronidase reaction product export Probenecid, periplasmatic, no gene assigned.
- Probenecid [extracellular space] <=> Probenecid [periplasm]. Probenecid diffusion extracellular to periplasm, no gene assigned.
- Prontosil Glucuronide [extracellular space] <=> Prontosil Glucuronide [periplasm]. Prontosil Glucuronide diffusion extracellular to periplasm, no gene assigned.
- proton [periplasm] + Prontosil Glucuronide [periplasm] => proton [cytosol] + Prontosil Glucuronide [cytosol]. Glucuronate transport in via proton symport Prontosil Glucuronide, periplasmatic, no gene assigned.
- Prontosil [cytosol] => Prontosil [periplasm]. beta-glucuronidase reaction product export Prontosil, periplasmatic, no gene assigned.
- Prontosil [extracellular space] <=> Prontosil [periplasm]. Prontosil diffusion extracellular to periplasm, no gene assigned.
- Propranolol Glucuronide [extracellular space] <=> Propranolol Glucuronide [periplasm]. Propranolol Glucuronide diffusion extracellular to periplasm, no gene assigned.
- proton [periplasm] + Propranolol Glucuronide [periplasm] => proton [cytosol] + Propranolol Glucuronide [cytosol]. Glucuronate transport in via proton symport Propranolol Glucuronide, periplasmatic, no gene assigned.
- Propranolol [cytosol] => Propranolol [periplasm]. beta-glucuronidase reaction product export Propranolol, periplasmatic, no gene assigned.
- Propranolol [extracellular space] <=> Propranolol [periplasm]. Propranolol diffusion extracellular to periplasm, no gene assigned.
- L-proline [extracellular space] <=> L-proline [periplasm]. L-proline diffusion extracellular to periplasm, no gene assigned.
- L-proline [periplasm] <=> L-proline [cytosol]. Transport of Proline via Pat4, periplasmatic, no gene assigned.
- ATP [cytosol] + Water [cytosol] + L-proline [periplasm] => ADP [cytosol] + proton [cytosol] + hydrogenphosphate [cytosol] + L-proline [cytosol]. L-proline transport via ABC system, periplasmatic, no gene assigned.
- proton [periplasm] + L-proline [periplasm] => proton [cytosol] + L-proline [cytosol]. L proline transport in via proton symport, periplasmatic, no gene assigned.
- Sodium [periplasm] + L-proline [periplasm] => Sodium [cytosol] + L-proline [cytosol]. Na+/Proline-L Symporter, periplasmatic, no gene assigned.
- Paroxetine Mii Glucuronide [extracellular space] <=> Paroxetine Mii Glucuronide [periplasm]. Paroxetine Mii Glucuronide diffusion extracellular to periplasm, no gene assigned.
- proton [periplasm] + Paroxetine Mii Glucuronide [periplasm] => proton [cytosol] + Paroxetine Mii Glucuronide [cytosol]. Glucuronate transport in via proton symport Paroxetine Mii Glucuronide, periplasmatic, no gene assigned.
- Paroxetine Mii [cytosol] => Paroxetine Mii [periplasm]. beta-glucuronidase reaction product export Paroxetine Mii, periplasmatic, no gene assigned.
- Paroxetine Mii [extracellular space] <=> Paroxetine Mii [periplasm]. Paroxetine Mii diffusion extracellular to periplasm, no gene assigned.
- Paroxetine Mi Glucuronide [extracellular space] <=> Paroxetine Mi Glucuronide [periplasm]. Paroxetine Mi Glucuronide diffusion extracellular to periplasm, no gene assigned.
- proton [periplasm] + Paroxetine Mi Glucuronide [periplasm] => proton [cytosol] + Paroxetine Mi Glucuronide [cytosol]. Glucuronate transport in via proton symport Paroxetine Mi Glucuronide, periplasmatic, no gene assigned.
- Paroxetine Mi [cytosol] => Paroxetine Mi [periplasm]. beta-glucuronidase reaction product export Paroxetine Mi, periplasmatic, no gene assigned.
- Paroxetine Mi [extracellular space] <=> Paroxetine Mi [periplasm]. Paroxetine Mi diffusion extracellular to periplasm, no gene assigned.
- pitavastatin-glucuronide [extracellular space] <=> pitavastatin-glucuronide [periplasm]. pitavastatin-glucuronide diffusion extracellular to periplasm, no gene assigned.
- proton [periplasm] + pitavastatin-glucuronide [periplasm] => proton [cytosol] + pitavastatin-glucuronide [cytosol]. Glucuronate transport in via proton symport pitavastatin-glucuronide, periplasmatic, no gene assigned.
- pitavastatin [cytosol] => pitavastatin [periplasm]. beta-glucuronidase reaction product export pitavastatin, periplasmatic, no gene assigned.
- pitavastatin [extracellular space] <=> pitavastatin [periplasm]. pitavastatin diffusion extracellular to periplasm, no gene assigned.
- pravastatin glucuronide [extracellular space] <=> pravastatin glucuronide [periplasm]. pravastatin glucuronide diffusion extracellular to periplasm, no gene assigned.
- proton [periplasm] + pravastatin glucuronide [periplasm] => proton [cytosol] + pravastatin glucuronide [cytosol]. Glucuronate transport in via proton symport pravastatin glucuronide, periplasmatic, no gene assigned.
- pravastatin [cytosol] => pravastatin [periplasm]. beta-glucuronidase reaction product export pravastatin, periplasmatic, no gene assigned.
- pravastatin [extracellular space] <=> pravastatin [periplasm]. pravastatin diffusion extracellular to periplasm, no gene assigned.
- Pyridoxamine [extracellular space] <=> Pyridoxamine [periplasm]. Pyridoxamine diffusion extracellular to periplasm, no gene assigned.
- ATP [cytosol] + Water [cytosol] + Pyridoxamine [periplasm] => ADP [cytosol] + proton [cytosol] + hydrogenphosphate [cytosol] + Pyridoxamine [cytosol]. Pyridoxamine transport via ECF transporter, periplasmatic, no gene assigned.
- Pyridoxine [extracellular space] <=> Pyridoxine [periplasm]. Pyridoxine diffusion extracellular to periplasm, no gene assigned.
- ATP [cytosol] + Water [cytosol] + Pyridoxine [periplasm] => ADP [cytosol] + proton [cytosol] + hydrogenphosphate [cytosol] + Pyridoxine [cytosol]. Pyridoxine transport via ECF transporter, periplasmatic, no gene assigned.
- Pyridoxal [extracellular space] <=> Pyridoxal [periplasm]. Pyridoxal diffusion extracellular to periplasm, no gene assigned.
- ATP [cytosol] + Water [cytosol] + Pyridoxal [periplasm] => ADP [cytosol] + proton [cytosol] + hydrogenphosphate [cytosol] + Pyridoxal [cytosol]. Pyridoxal transport via ECF transporter, periplasmatic, no gene assigned.
- Ubiquinone-8 [extracellular space] <=> Ubiquinone-8 [periplasm]. Ubiquinone-8 diffusion extracellular to periplasm, no gene assigned.
- Lactam N-Glucuronide Of R406 [extracellular space] <=> Lactam N-Glucuronide Of R406 [periplasm]. Lactam N-Glucuronide Of R406 diffusion extracellular to periplasm, no gene assigned.
- proton [periplasm] + Lactam N-Glucuronide Of R406 [periplasm] => proton [cytosol] + Lactam N-Glucuronide Of R406 [cytosol]. Glucuronate transport in via proton symport Lactam N-Glucuronide Of R406, periplasmatic, no gene assigned.
- R406 [cytosol] => R406 [periplasm]. beta-glucuronidase reaction product export R406, periplasmatic, no gene assigned.
- R406 [extracellular space] <=> R406 [periplasm]. R406 diffusion extracellular to periplasm, no gene assigned.
- Glucuronide R529 [extracellular space] <=> Glucuronide R529 [periplasm]. Glucuronide R529 diffusion extracellular to periplasm, no gene assigned.
- proton [periplasm] + Glucuronide R529 [periplasm] => proton [cytosol] + Glucuronide R529 [cytosol]. Glucuronate transport in via proton symport Glucuronide R529, periplasmatic, no gene assigned.
- R529 [cytosol] => R529 [periplasm]. beta-glucuronidase reaction product export R529, periplasmatic, no gene assigned.
- R529 [extracellular space] <=> R529 [periplasm]. R529 diffusion extracellular to periplasm, no gene assigned.
- R788 (Fostamatinib) [extracellular space] <=> R788 (Fostamatinib) [periplasm]. R788 (Fostamatinib) diffusion extracellular to periplasm, no gene assigned.
- regorafenib-N-ß-glucuronide [extracellular space] <=> regorafenib-N-ß-glucuronide [periplasm]. regorafenib-N-?î?Ö-glucuronide diffusion extracellular to periplasm, no gene assigned.
- proton [periplasm] + regorafenib-N-ß-glucuronide [periplasm] => proton [cytosol] + regorafenib-N-ß-glucuronide [cytosol]. Glucuronate transport in via proton symport regorafenib-glucuronide, periplasmatic, no gene assigned.
- Regorafenib [cytosol] => Regorafenib [periplasm]. beta-glucuronidase reaction product export regorafenib, periplasmatic, no gene assigned.
- Regorafenib [extracellular space] <=> Regorafenib [periplasm]. Regorafenib diffusion extracellular to periplasm, no gene assigned.
- Repaglinide Acyl-Beta-D-Glucuronide [extracellular space] <=> Repaglinide Acyl-Beta-D-Glucuronide [periplasm]. Repaglinide Acyl-Beta-D-Glucuronide diffusion extracellular to periplasm, no gene assigned.
- proton [periplasm] + Repaglinide Acyl-Beta-D-Glucuronide [periplasm] => proton [cytosol] + Repaglinide Acyl-Beta-D-Glucuronide [cytosol]. Glucuronate transport in via proton symport Repaglinide Acyl-Beta-D-Glucuronide, periplasmatic, no gene assigned.
- Repaglinide [cytosol] => Repaglinide [periplasm]. beta-glucuronidase reaction product export Repaglinide, periplasmatic, no gene assigned.
- Repaglinide [extracellular space] <=> Repaglinide [periplasm]. Repaglinide diffusion extracellular to periplasm, no gene assigned.
- Riboflavin [extracellular space] <=> Riboflavin [periplasm]. Riboflavin diffusion extracellular to periplasm, no gene assigned.
- proton [periplasm] + Riboflavin [periplasm] <=> proton [cytosol] + Riboflavin [cytosol]. riboflavin transport in via proton symport reversible, periplasmatic, no gene assigned.
- D-ribose [extracellular space] <=> D-ribose [periplasm]. D-ribose diffusion extracellular to periplasm, no gene assigned.
- ATP [cytosol] + Water [cytosol] + D-ribose [periplasm] => ADP [cytosol] + proton [cytosol] + hydrogenphosphate [cytosol] + D-ribose [cytosol]. D-ribose transport via ABC system, periplasmatic (EC 3.6.3.17), no gene assigned.
- ATP [cytosol] + Water [cytosol] + D-ribose [cytosol] => ADP [cytosol] + proton [cytosol] + hydrogenphosphate [cytosol] + D-ribose [periplasm]. D-ribose transport out via ABC system, periplasmatic, no gene assigned.
- L-Rhamnose [extracellular space] <=> L-Rhamnose [periplasm]. L-Rhamnose diffusion extracellular to periplasm, no gene assigned.
- proton [periplasm] + L-Rhamnose [periplasm] <=> proton [cytosol] + L-Rhamnose [cytosol]. L-rhamnose transport via proton symport, periplasmatic, no gene assigned.
- SKF 104557 Carbamyl Glucuronide [extracellular space] <=> SKF 104557 Carbamyl Glucuronide [periplasm]. SKF 104557 Carbamyl Glucuronide diffusion extracellular to periplasm, no gene assigned.
- proton [periplasm] + SKF 104557 Carbamyl Glucuronide [periplasm] => proton [cytosol] + SKF 104557 Carbamyl Glucuronide [cytosol]. Glucuronate transport in via proton symport SKF 104557 Carbamyl Glucuronide, periplasmatic, no gene assigned.
- SKF 104557 (N-Despropyl Ropinirole) [cytosol] => SKF 104557 (N-Despropyl Ropinirole) [periplasm]. beta-glucuronidase reaction product export SKF 104557  (N-Despropyl Ropinirole), periplasmatic, no gene assigned.
- SKF 104557 (N-Despropyl Ropinirole) [extracellular space] <=> SKF 104557 (N-Despropyl Ropinirole) [periplasm]. SKF 104557  (N-Despropyl Ropinirole) diffusion extracellular to periplasm, no gene assigned.
- SKF 96990 Glucuronide [extracellular space] <=> SKF 96990 Glucuronide [periplasm]. SKF 96990 Glucuronide diffusion extracellular to periplasm, no gene assigned.
- proton [periplasm] + SKF 96990 Glucuronide [periplasm] => proton [cytosol] + SKF 96990 Glucuronide [cytosol]. Glucuronate transport in via proton symport SKF 96990 Glucuronide, periplasmatic, no gene assigned.
- SKF 96990 [cytosol] => SKF 96990 [periplasm]. beta-glucuronidase reaction product export SKF 96990, periplasmatic, no gene assigned.
- SKF 96990 [extracellular space] <=> SKF 96990 [periplasm]. SKF 96990 diffusion extracellular to periplasm, no gene assigned.
- SKF 89124 Glucuronide [extracellular space] <=> SKF 89124 Glucuronide [periplasm]. SKF 89124 Glucuronide diffusion extracellular to periplasm, no gene assigned.
- proton [periplasm] + SKF 89124 Glucuronide [periplasm] => proton [cytosol] + SKF 89124 Glucuronide [cytosol]. Glucuronate transport in via proton symport SKF 89124 Glucuronide, periplasmatic, no gene assigned.
- Hydroxy Ropinirole [cytosol] => Hydroxy Ropinirole [periplasm]. beta-glucuronidase reaction product export Hydroxy Ropinirole, periplasmatic, no gene assigned.
- Hydroxy Ropinirole [extracellular space] <=> Hydroxy Ropinirole [periplasm]. Hydroxy Ropinirole diffusion extracellular to periplasm, no gene assigned.
- rosuvastatin-glucuronide [extracellular space] <=> rosuvastatin-glucuronide [periplasm]. rosuvastatin-glucuronide diffusion extracellular to periplasm, no gene assigned.
- proton [periplasm] + rosuvastatin-glucuronide [periplasm] => proton [cytosol] + rosuvastatin-glucuronide [cytosol]. Glucuronate transport in via proton symport rosuvastatin-glucuronide, periplasmatic, no gene assigned.
- rosuvastatin [cytosol] => rosuvastatin [periplasm]. beta-glucuronidase reaction product export rosuvastatin, periplasmatic, no gene assigned.
- rosuvastatin [extracellular space] <=> rosuvastatin [periplasm]. rosuvastatin diffusion extracellular to periplasm, no gene assigned.
- R-6-Hydroxywarfarin Glucuronate [extracellular space] <=> R-6-Hydroxywarfarin Glucuronate [periplasm]. R-6-Hydroxywarfarin Glucuronate diffusion extracellular to periplasm, no gene assigned.
- R-6-Hydroxywarfarin Glucuronate [periplasm] + proton [periplasm] => R-6-Hydroxywarfarin Glucuronate [cytosol] + proton [cytosol]. Glucuronate transport in via proton symport R-6-Hydroxywarfarin Glucuronate, periplasmatic, no gene assigned.
- R-6-Hydroxywarfarin [cytosol] => R-6-Hydroxywarfarin [periplasm]. beta-glucuronidase reaction product export R-6-Hydroxywarfarin, periplasmatic, no gene assigned.
- R-6-Hydroxywarfarin [extracellular space] <=> R-6-Hydroxywarfarin [periplasm]. R-6-Hydroxywarfarin diffusion extracellular to periplasm, no gene assigned.
- R-7-Hydroxy Warfarin Glucuronate [extracellular space] <=> R-7-Hydroxy Warfarin Glucuronate [periplasm]. R-7-Hydroxy Warfarin Glucuronate diffusion extracellular to periplasm, no gene assigned.
- R-7-Hydroxy Warfarin Glucuronate [periplasm] + proton [periplasm] => R-7-Hydroxy Warfarin Glucuronate [cytosol] + proton [cytosol]. Glucuronate transport in via proton symport R-7-Hydroxy Warfarin Glucuronate, periplasmatic, no gene assigned.
- R-7-Hydroxywarfarin [cytosol] => R-7-Hydroxywarfarin [periplasm]. beta-glucuronidase reaction product export R-7-Hydroxywarfarin, periplasmatic, no gene assigned.
- R-7-Hydroxywarfarin [extracellular space] <=> R-7-Hydroxywarfarin [periplasm]. R-7-Hydroxywarfarin diffusion extracellular to periplasm, no gene assigned.
- R-8-Hydroxywarfarin Glucuronate [extracellular space] <=> R-8-Hydroxywarfarin Glucuronate [periplasm]. R-8-Hydroxywarfarin Glucuronate diffusion extracellular to periplasm, no gene assigned.
- R-8-Hydroxywarfarin Glucuronate [periplasm] + proton [periplasm] => R-8-Hydroxywarfarin Glucuronate [cytosol] + proton [cytosol]. Glucuronate transport in via proton symport R-8-Hydroxywarfarin Glucuronate, periplasmatic, no gene assigned.
- R-8-Hydroxywarfarin [cytosol] => R-8-Hydroxywarfarin [periplasm]. beta-glucuronidase reaction product export R-8-Hydroxywarfarin, periplasmatic, no gene assigned.
- R-8-Hydroxywarfarin [extracellular space] <=> R-8-Hydroxywarfarin [periplasm]. R-8-Hydroxywarfarin diffusion extracellular to periplasm, no gene assigned.
- Salicin [extracellular space] <=> Salicin [periplasm]. Salicin diffusion extracellular to periplasm, no gene assigned.
- Phosphoenolpyruvate [cytosol] + Salicin [periplasm] => Pyruvate [cytosol] + Salicin 6-phosphate [cytosol]. salicin transport via PEP:Pyr PTS, periplasmatic, no gene assigned.
- D-glucitol [extracellular space] <=> D-glucitol [periplasm]. D-glucitol diffusion extracellular to periplasm, no gene assigned.
- Phosphoenolpyruvate [cytosol] + D-glucitol [periplasm] => Pyruvate [cytosol] + D-Sorbitol 6-phosphate [cytosol]. D sorbitol transport via PEPPyr PTS, periplasmatic, no gene assigned.
- Sb-611855 (Intermediate Of M3) [cytosol] => Sb-611855 (Intermediate Of M3) [periplasm]. beta-glucuronidase reaction product export Sb-611855 (Intermediate Of M3), periplasmatic, no gene assigned.
- Sb-611855 (Intermediate Of M3) [extracellular space] <=> Sb-611855 (Intermediate Of M3) [periplasm]. Sb-611855 (Intermediate Of M3) diffusion extracellular to periplasm, no gene assigned.
- Sb_Y (Intermediate Of M4) [cytosol] => Sb_Y (Intermediate Of M4) [periplasm]. beta-glucuronidase reaction product export Sb_Y (Intermediate Of M4), periplasmatic, no gene assigned.
- Sb_Y (Intermediate Of M4) [extracellular space] <=> Sb_Y (Intermediate Of M4) [periplasm]. Sb_Y (Intermediate Of M4) diffusion extracellular to periplasm, no gene assigned.